Glutamate metabolism in Paenibacillus daejeonensis DSM 15491
Subsystem of AGORA 1.03 Paenibacillus daejeonensis DSM 15491, a genome-scale metabolic model of Paenibacillus daejeonensis DSM 15491. It holds 10 reactions and 14 genes.

- D-Glutamate <=> L-glutamate(1-) in the cytosol. glutamate racemase (EC 5.1.1.3), encoded by 1122917.3.peg.5002.
- ATP + L-glutamate(1-) + Ammonium => ADP + L-glutamine + H+ + phosphate in the cytosol. Glutamine Synthetase (EC 6.3.1.2), encoded by 1122917.3.peg.4388 or 1122917.3.peg.6279.
- L-glutamine + H2O => L-glutamate(1-) + Ammonium in the cytosol. glutaminase (EC 1.4.1.13, 1.4.7.1, 3.5.1.2), encoded by 1122917.3.peg.3453.
- L-glutamate(1-) + H+ => 4-Aminobutanoate + CO2 in the cytosol. Glutamate Decarboxylase (EC 4.1.1.15), encoded by g.29647.CDS.783 or g.29647.CDS.5678.
- L-glutamate(1-) + H2O + NAD+ => 2-Oxoglutarate + H+ + NADH + Ammonium in the cytosol. glutamate dehydrogenase (NAD) (EC 1.4.1.2, 1.4.1.3, 1.4.1.4), encoded by 1122917.3.peg.4741 or 1122917.3.peg.991.
- L-glutamate(1-) + H2O + NADP+ <=> 2-Oxoglutarate + H+ + NADPH + Ammonium in the cytosol. glutamate dehydrogenase (NADP) (EC 1.4.1.13, 1.4.1.3, 1.4.1.4), encoded by 1122917.3.peg.2789 or 1122917.3.peg.991.
- 2 L-glutamate(1-) + NADP+ <=> 2-Oxoglutarate + L-glutamine + H+ + NADPH in the cytosol. L-Glutamate:NADP+ oxidoreductase (transaminating), encoded by g.29647.CDS.2133 and g.29647.CDS.4356.
- 2-Oxoglutarate + L-glutamine + H+ + NADPH => 2 L-glutamate(1-) + NADP+ in the cytosol. glutamate synthase (NADPH) (EC 1.4.1.13), encoded by 1122917.3.peg.2611 or 1122917.3.peg.4343.
- 1-Pyrroline-5-carboxylate + 2 H2O + NAD+ => L-glutamate(1-) + H+ + NADH in the cytosol. 1-pyrroline-5-carboxylate dehydrogenase (EC 1.2.1.88, 1.5.1.12), encoded by g.29647.CDS.35.
- L-Glutamate 5-semialdehyde + H2O + NAD+ => L-glutamate(1-) + 2 H+ + NADH in the cytosol. 1-pyrroline-5-carboxylate dehydrogenase (EC 1.2.1.88, 1.5.1.12), encoded by g.29647.CDS.35.